One subsystem of 61648.5 (emmamglass/ProbioticsAndWomensHealth), a genome-scale metabolic model of Kluyvera intermedia: 8 reactions and 34 genes.
The model file names no subsystems; reactions are grouped by the subsystem or pathway that their identifiers have in BiGG, VMH, KEGG or MetaCyc, so a group may be only a fragment of its pathway.
The model names genes by KEGG entries, such as bpe:BP0777. These are probably homologs, not this organism's own genes.

1. 2-phenyl-1,3-propanediol monocarbamate:NAD+ oxidoreductase, EC 1.1.1.1
   2-Phenyl-1,3-propanediol monocarbamate + NAD ⇌ 3-Carbamoyl-2-phenylpropionaldehyde + NADH + H+  (cytosol)
   Genes: bpe:BP0777 or reh:H16_B1699 or hya:HY04AAS1_1631 or trb:HB776_05105 or abal:ABLAC_14750 or reh:H16_B0517 or bos:BSY19_2977 or kin:AB182_12720 or gym:GYMC10_3212 or kin:AB182_24755 or scl:sce0475 or bmyc:DJ92_1658 or spav:Spa2297_33335

2. 4-hydroxy-5-phenyltetrahydro-1,3-oxazin-2-one:NAD+ oxidoreductase, EC 1.1.1.1
   4-Hydroxy-5-phenyltetrahydro-1,3-oxazin-2-one + NAD → 5-Phenyl-1,3-oxazinane-2,4-dione + NADH + H+  (cytosol)
   Genes: bpe:BP0777 or reh:H16_B1699 or hya:HY04AAS1_1631 or trb:HB776_05105 or abal:ABLAC_14750 or reh:H16_B0517 or bos:BSY19_2977 or kin:AB182_12720 or gym:GYMC10_3212 or kin:AB182_24755 or scl:sce0475 or bmyc:DJ92_1658 or spav:Spa2297_33335

3. alcophosphamide:NAD+ oxidoreductase, EC 1.1.1.1
   Aldophosphamide + NADH + H+ ⇌ Alcophosphamide + NAD  (cytosol)
   Genes: bpe:BP0777 or reh:H16_B1699 or hya:HY04AAS1_1631 or trb:HB776_05105 or abal:ABLAC_14750 or reh:H16_B0517 or bos:BSY19_2977 or kin:AB182_12720 or gym:GYMC10_3212 or kin:AB182_24755 or scl:sce0475 or bmyc:DJ92_1658 or spav:Spa2297_33335

4. 4-Glutathionyl Cyclophosphamide Hydrolase, EC 2.5.1.18
   GSH + Aldophosphamide ⇌ 4-Glutathionyl cyclophosphamide + H2O  (cytosol)
   Genes: kin:AB182_06865 or app:CAP2UW1_3233 or palh:B1H58_06770 or mme:Marme_2978 or noh:G5V57_32405 or rei:IE4771_CH02449 or sjp:SJA_C1-19860 or rbd:ALSL_1589 or reh:H16_B0464 or kin:AB182_10595 or kin:AB182_16990 or kin:AB182_23320 or kin:AB182_16940 or thk:CCZ27_17720 or reh:H16_B0522 or noe:CLI64_17800 or mci:Mesci_2020 or hsi:BOX17_13615 or mrm:A7982_02346

5. tamoxifen,NADPH:oxygen oxidoreductase (N-oxide-forming), EC 1.14.13.8
   Tamoxifen + NADPH + O2 ⇌ Tamoxifen N-oxide + H2O + NADP  (cytosol)
   Genes: slv:SLIV_37305

6. Demethylcitalopram:Oxygen Oxidoreductase(Deaminating)(Flavin-Containing), EC 1.4.3.4
   Demethylcitalopram + H2O + O2 → Methanamine + Citalopram aldehyde + H2O2  (cytosol)
   Genes: gak:X907_2014

7. Citalopram:oxygen oxidoreductase(deaminating)(flavin-containing), EC 1.4.3.4
   Citalopram + H2O + O2 ⇌ (CH3)2NH + H2O2 + Citalopram aldehyde  (cytosol)
   Genes: gak:X907_2014

8. Didemethylcitalopram:Oxygen Oxidoreductase(Deaminating)(Flavin-Containing), EC 1.4.3.4
   Didemethylcitalopram + H2O + O2 → NH3 + H2O2 + Citalopram aldehyde  (cytosol)
   Genes: gak:X907_2014

Genes: bpe:BP0777, reh:H16_B1699, hya:HY04AAS1_1631, trb:HB776_05105, abal:ABLAC_14750, reh:H16_B0517, bos:BSY19_2977, kin:AB182_12720, gym:GYMC10_3212, kin:AB182_24755, scl:sce0475, bmyc:DJ92_1658, spav:Spa2297_33335, kin:AB182_06865, app:CAP2UW1_3233, palh:B1H58_06770, mme:Marme_2978, noh:G5V57_32405, rei:IE4771_CH02449, sjp:SJA_C1-19860, rbd:ALSL_1589, reh:H16_B0464, kin:AB182_10595, kin:AB182_16990, kin:AB182_23320, kin:AB182_16940, thk:CCZ27_17720, reh:H16_B0522, noe:CLI64_17800, mci:Mesci_2020, hsi:BOX17_13615, mrm:A7982_02346, slv:SLIV_37305, gak:X907_2014

Subsystem: Drug metabolism - cytochrome P450